SRR9275485.asm1 (Gibbons-Lab/2021_microbiome_course_data): Riboflavin metabolism
Organism: an organism or community that the file does not name
3 reactions and 6 genes.
The model file names no subsystems; reactions are grouped by the subsystem or pathway that their identifiers have in BiGG, VMH, KEGG or MetaCyc, so a group may be only a fragment of its pathway.

1. Acid phosphatase (FMN), EC 3.1.3.102, 3.1.3.2
   FMN C17H19N4O9P + H2O => Phosphate + Riboflavin C17H20N4O6  (cytosol)
   Genes: k141_120_46 or k141_169_21 or k141_23_55 or k141_72_67

2. GTP cyclohydrolase II
   GTP + 3 H2O => 2 5 Diamino 6 hydroxy 4 5 phosphoribosylamino pyrimidine + Formate + 2 H+ + Diphosphate  (cytosol)
   Genes: k141_124_20

3. Diaminohydroxyphosphoribosylaminopyrimidine deaminase
   2 5 Diamino 6 hydroxy 4 5 phosphoribosylamino pyrimidine + H2O + H+ => 5-Amino-6-(5'-phosphoribosylamino)uracil + Ammonium  (cytosol)
   Genes: k141_135_79

Genes: k141_120_46, k141_169_21, k141_23_55, k141_72_67, k141_135_79, k141_124_20